One subsystem of AGORA2 Escherichia coli O104 H4 str 11 02318, a genome-scale metabolic model of Escherichia coli O104 H4 str 11 02318, version 2.01: 1159 reactions (part 4 of 5).

693. Glucuronate transport in via proton symport Ketoprofen Glucuronide, periplasmatic
   H+ [periplasm] + Ketoprofen Glucuronide [periplasm] => H+ [cytosol] + Ketoprofen Glucuronide [cytosol]

694. beta-glucuronidase reaction product export Ketoprofen (2-(3-Benzoylphenyl)Propionic Acid), periplasmatic
   Ketoprofen (2-(3-Benzoylphenyl)Propionic Acid) [cytosol] => Ketoprofen (2-(3-Benzoylphenyl)Propionic Acid) [periplasm]

695. Ketoprofen (2-(3-Benzoylphenyl)Propionic Acid) diffusion extracellular to periplasm
   Ketoprofen (2-(3-Benzoylphenyl)Propionic Acid) [extracellular space] <=> Ketoprofen (2-(3-Benzoylphenyl)Propionic Acid) [periplasm]

696. potassium diffusion extracellular to periplasm
   potassium [extracellular space] <=> potassium [periplasm]

697. potassium transport via uniport reversible (facilitated diffusion), periplasmatic
   potassium [periplasm] <=> potassium [cytosol]

698. potassium proton antiporter irreversible, periplasmatic
   H+ [periplasm] + potassium [cytosol] => H+ [cytosol] + potassium [periplasm]

699. Lactulose diffusion extracellular to periplasm
   Lactulose [extracellular space] <=> Lactulose [periplasm]

700. Lactulose transport via proton symport, periplasmatic
   H+ [periplasm] + Lactulose [periplasm] <=> H+ [cytosol] + Lactulose [cytosol]

701. D-lactate diffusion extracellular to periplasm
   D-lactate [extracellular space] <=> D-lactate [periplasm]

702. D-Lactate Transport via Proton Symport, periplasmatic
   H+ [periplasm] + D-lactate [periplasm] <=> H+ [cytosol] + D-lactate [cytosol]

703. L-lactate diffusion extracellular to periplasm
   L-lactate [extracellular space] <=> L-lactate [periplasm]

704. L-Lactate Reversible Transport via Proton Symport, periplasmatic
   H+ [periplasm] + L-lactate [periplasm] <=> H+ [cytosol] + L-lactate [cytosol]

705. Lactose diffusion extracellular to periplasm
   Lactose [extracellular space] <=> Lactose [periplasm]

706. lactose transport via ABC system (import), periplasmatic
   ATP [cytosol] + H2O [cytosol] + Lactose [periplasm] => ADP [cytosol] + H+ [cytosol] + Lactose [cytosol] + phosphate [cytosol]

707. Lactose transport via proton symport, periplasmatic
   H+ [periplasm] + Lactose [periplasm] <=> H+ [cytosol] + Lactose [cytosol]

708. L-cysteate(1-) diffusion extracellular to periplasm
   L-cysteate(1-) [extracellular space] <=> L-cysteate(1-) [periplasm]

709. L-cysteate transport via ABC system, periplasmatic
   L-cysteate(1-) [periplasm] + ATP [cytosol] + H2O [cytosol] => L-cysteate(1-) [cytosol] + ADP [cytosol] + H+ [cytosol] + phosphate [cytosol]

710. L-leucine diffusion extracellular to periplasm
   L-leucine [extracellular space] <=> L-leucine [periplasm]

711. L-leucine transport via ABC system, periplasmatic
   ATP [cytosol] + H2O [cytosol] + L-leucine [periplasm] => ADP [cytosol] + H+ [cytosol] + L-leucine [cytosol] + phosphate [cytosol]

712. L-leucine reversible transport via proton symport, periplasmatic
   H+ [periplasm] + L-leucine [periplasm] <=> H+ [cytosol] + L-leucine [cytosol]

713. Transport of L-Leucine via Sodium Symport, periplasmatic
   L-leucine [periplasm] + Sodium [periplasm] => L-leucine [cytosol] + Sodium [cytosol]

714. beta-glucuronidase reaction product export Losartan-E3174/ losartan-M6, periplasmatic
   Losartan-E3174/ losartan-M6 [cytosol] => Losartan-E3174/ losartan-M6 [periplasm]

715. Losartan-E3174/ losartan-M6 diffusion extracellular to periplasm
   Losartan-E3174/ losartan-M6 [extracellular space] <=> Losartan-E3174/ losartan-M6 [periplasm]

716. Losartan-N1-glucuronide diffusion extracellular to periplasm
   Losartan-N1-glucuronide [extracellular space] <=> Losartan-N1-glucuronide [periplasm]

717. Glucuronate transport in via proton symport Losartan-N1-glucuronide, periplasmatic
   H+ [periplasm] + Losartan-N1-glucuronide [periplasm] => H+ [cytosol] + Losartan-N1-glucuronide [cytosol]

718. Losartan-M4 (glucuronide derivative) diffusion extracellular to periplasm
   Losartan-M4 (glucuronide derivative) [extracellular space] <=> Losartan-M4 (glucuronide derivative) [periplasm]

719. Glucuronate transport in via proton symport Losartan-M4 (glucuronide derivative), periplasmatic
   H+ [periplasm] + Losartan-M4 (glucuronide derivative) [periplasm] => H+ [cytosol] + Losartan-M4 (glucuronide derivative) [cytosol]

720. Losartan-N2-glucuronide / Losartan-M7 diffusion extracellular to periplasm
   Losartan-N2-glucuronide / Losartan-M7 [extracellular space] <=> Losartan-N2-glucuronide / Losartan-M7 [periplasm]

721. Glucuronate transport in via proton symport Losartan-N2-glucuronide / Losartan-M7, periplasmatic
   H+ [periplasm] + Losartan-N2-glucuronide / Losartan-M7 [periplasm] => H+ [cytosol] + Losartan-N2-glucuronide / Losartan-M7 [cytosol]

722. beta-glucuronidase reaction product export Losartan, periplasmatic
   Losartan [cytosol] => Losartan [periplasm]

723. Losartan diffusion extracellular to periplasm
   Losartan [extracellular space] <=> Losartan [periplasm]

724. Glycodeoxycholic Acid diffusion extracellular to periplasm
   Glycodeoxycholic Acid [extracellular space] <=> Glycodeoxycholic Acid [periplasm]

725. Maltohexaose diffusion extracellular to periplasm
   Maltohexaose [extracellular space] <=> Maltohexaose [periplasm]

726. maltohexaose transport via ABC system, periplasmatic
   ATP [cytosol] + H2O [cytosol] + Maltohexaose [periplasm] => ADP [cytosol] + H+ [cytosol] + Maltohexaose [cytosol] + phosphate [cytosol]

727. maltotriose diffusion extracellular to periplasm
   maltotriose [extracellular space] <=> maltotriose [periplasm]

728. Maltotriose transport via ABC system, periplasmatic, EC 3.6.3
   ATP [cytosol] + H2O [cytosol] + maltotriose [periplasm] => ADP [cytosol] + H+ [cytosol] + maltotriose [cytosol] + phosphate [cytosol]

729. Maltose diffusion extracellular to periplasm
   Maltose [extracellular space] <=> Maltose [periplasm]

730. maltose transport via ABC system, periplasmatic, EC 3.6.3.19
   ATP [cytosol] + H2O [cytosol] + Maltose [periplasm] => ADP [cytosol] + H+ [cytosol] + Maltose [cytosol] + phosphate [cytosol]

731. maltose transport via PEP:Pyr PTS, periplasmatic
   Maltose [periplasm] + Phosphoenolpyruvate [cytosol] => Maltose 6-phosphate [cytosol] + Pyruvate [cytosol]

732. (S)-malate(2-) diffusion extracellular to periplasm
   L-malate [extracellular space] <=> L-malate [periplasm]

733. Malate transport via proton symport (2 H), periplasmatic
   2 H+ [periplasm] + L-malate [periplasm] => 2 H+ [cytosol] + L-malate [cytosol]

734. L-malate reversible transport via proton symport, periplasmatic
   H+ [periplasm] + L-malate [periplasm] <=> H+ [cytosol] + L-malate [cytosol]

735. D-Mannose 6-phosphate diffusion extracellular to periplasm
   D-Mannose 6-phosphate [extracellular space] <=> D-Mannose 6-phosphate [periplasm]

736. Mannose-6-phosphate transport via phosphate antiport, periplasmatic
   D-Mannose 6-phosphate [periplasm] + 2 phosphate [cytosol] => D-Mannose 6-phosphate [cytosol] + 2 phosphate [periplasm]

737. mannotriose (beta-1,4) diffusion extracellular to periplasm
   mannotriose (beta-1,4) [extracellular space] <=> mannotriose (beta-1,4) [periplasm]

738. mannotriose transport via ABC transporter, periplasmatic
   ATP [cytosol] + H2O [cytosol] + mannotriose (beta-1,4) [periplasm] => ADP [cytosol] + H+ [cytosol] + mannotriose (beta-1,4) [cytosol] + phosphate [cytosol]

739. D-Mannose diffusion extracellular to periplasm
   D-Mannose [extracellular space] <=> D-Mannose [periplasm]

740. mannose transport via ABC transporter, periplasmatic
   ATP [cytosol] + H2O [cytosol] + D-Mannose [periplasm] => ADP [cytosol] + H+ [cytosol] + D-Mannose [cytosol] + phosphate [cytosol]

741. D-mannose transport via PEP:Pyr PTS, periplasmatic
   D-Mannose [periplasm] + Phosphoenolpyruvate [cytosol] => D-Mannose 6-phosphate [cytosol] + Pyruvate [cytosol]

742. Midazolam-Glucuronide diffusion extracellular to periplasm
   Midazolam-Glucuronide [extracellular space] <=> Midazolam-Glucuronide [periplasm]

743. Glucuronate transport in via proton symport Midazolam-glucuronide, periplasmatic
   H+ [periplasm] + Midazolam-Glucuronide [periplasm] => H+ [cytosol] + Midazolam-Glucuronide [cytosol]

744. Midazolam Glucuronide diffusion extracellular to periplasm
   Midazolam Glucuronide [extracellular space] <=> Midazolam Glucuronide [periplasm]

745. Glucuronate transport in via proton symport Midazolam Glucuronide, periplasmatic
   H+ [periplasm] + Midazolam Glucuronide [periplasm] => H+ [cytosol] + Midazolam Glucuronide [cytosol]

746. beta-glucuronidase reaction product export Midazolam, periplasmatic
   Midazolam [cytosol] => Midazolam [periplasm]

747. Midazolam diffusion extracellular to periplasm
   Midazolam [extracellular space] <=> Midazolam [periplasm]

748. Melibiose diffusion extracellular to periplasm
   Melibiose [extracellular space] <=> Melibiose [periplasm]

749. Melibiose transport in via symport, reversible, periplasmatic
   H+ [periplasm] + Melibiose [periplasm] <=> H+ [cytosol] + Melibiose [cytosol]

750. methanol diffusion extracellular to periplasm
   methanol [extracellular space] <=> methanol [periplasm]

751. Methanol Diffusion, periplasmatic
   methanol [periplasm] <=> methanol [cytosol]

752. L-methionyl-L-alanine diffusion extracellular to periplasm
   L-methionyl-L-alanine [extracellular space] <=> L-methionyl-L-alanine [periplasm]

753. L-methionyl-L-alanine transport via ABC system, periplasmatic
   ATP [cytosol] + H2O [cytosol] + L-methionyl-L-alanine [periplasm] => ADP [cytosol] + H+ [cytosol] + L-methionyl-L-alanine [cytosol] + phosphate [cytosol]

754. L-methionine-R-sulfoxide diffusion extracellular to periplasm
   L-methionine-R-sulfoxide [extracellular space] <=> L-methionine-R-sulfoxide [periplasm]

755. L-methionine R-oxide transport via ABC system, periplasmatic
   ATP [cytosol] + H2O [cytosol] + L-methionine-R-sulfoxide [periplasm] => ADP [cytosol] + H+ [cytosol] + L-methionine-R-sulfoxide [cytosol] + phosphate [cytosol]

756. L-Methionine Sulfoxide diffusion extracellular to periplasm
   L-Methionine Sulfoxide [extracellular space] <=> L-Methionine Sulfoxide [periplasm]

757. L-methionine S-oxide transport via ABC system, periplasmatic
   ATP [cytosol] + H2O [cytosol] + L-Methionine Sulfoxide [periplasm] => ADP [cytosol] + H+ [cytosol] + L-Methionine Sulfoxide [cytosol] + phosphate [cytosol]

758. D-Methionine diffusion extracellular to periplasm
   D-Methionine [extracellular space] <=> D-Methionine [periplasm]

759. D-methionine transport via ABC system, periplasmatic
   ATP [cytosol] + H2O [cytosol] + D-Methionine [periplasm] => ADP [cytosol] + H+ [cytosol] + D-Methionine [cytosol] + phosphate [cytosol]

760. L-methionine diffusion extracellular to periplasm
   L-methionine [extracellular space] <=> L-methionine [periplasm]

761. magnesium diffusion extracellular to periplasm
   magnesium [extracellular space] <=> magnesium [periplasm]

762. magnesium transport via ABC system, periplasmatic
   ATP [cytosol] + H2O [cytosol] + magnesium [periplasm] => ADP [cytosol] + H+ [cytosol] + magnesium [cytosol] + phosphate [cytosol]

763. magnesium transport in/out via permease (no H+), periplasmatic
   magnesium [cytosol] <=> magnesium [periplasm]

764. Misonidazole Glucuronide diffusion extracellular to periplasm
   Misonidazole Glucuronide [extracellular space] <=> Misonidazole Glucuronide [periplasm]

765. Glucuronate transport in via proton symport Misonidazole Glucuronide, periplasmatic
   H+ [periplasm] + Misonidazole Glucuronide [periplasm] => H+ [cytosol] + Misonidazole Glucuronide [cytosol]

766. beta-glucuronidase reaction product export Misonidazole, periplasmatic
   Misonidazole [cytosol] => Misonidazole [periplasm]

767. Misonidazole diffusion extracellular to periplasm
   Misonidazole [extracellular space] <=> Misonidazole [periplasm]

768. Menaquinone Secretion/ Uptake (Menaquinone 8), periplasmatic
   Menaquinone 8 [cytosol] <=> Menaquinone 8 [periplasm]

769. Menaquinone 8 diffusion extracellular to periplasm
   Menaquinone 8 [extracellular space] <=> Menaquinone 8 [periplasm]

770. Mn2+ diffusion extracellular to periplasm
   Mn2+ [extracellular space] <=> Mn2+ [periplasm]

771. manganese transport in via proton symport, periplasmatic
   H+ [periplasm] + Mn2+ [periplasm] => H+ [cytosol] + Mn2+ [cytosol]

772. D-Mannitol diffusion extracellular to periplasm
   D-Mannitol [extracellular space] <=> D-Mannitol [periplasm]

773. mannitol transport via PEP:Pyr PTS, periplasmatic
   D-Mannitol [periplasm] + Phosphoenolpyruvate [cytosol] => D-Mannitol 1-phosphate [cytosol] + Pyruvate [cytosol]

774. 3-(n-Morpholino)Propanesulfonic Acid diffusion extracellular to periplasm
   3-(n-Morpholino)Propanesulfonic Acid [extracellular space] <=> 3-(n-Morpholino)Propanesulfonic Acid [periplasm]

775. MOPS transport via ABC system, periplasmatic
   ATP [cytosol] + H2O [cytosol] + 3-(n-Morpholino)Propanesulfonic Acid [periplasm] => ADP [cytosol] + H+ [cytosol] + 3-(n-Morpholino)Propanesulfonic Acid [cytosol] + phosphate [cytosol]

776. Menaquinone 7 secretion, periplasmatic
   Menaquinone 7 [cytosol] => Menaquinone 7 [periplasm]

777. Menaquinone 7 diffusion extracellular to periplasm
   Menaquinone 7 [extracellular space] <=> Menaquinone 7 [periplasm]

778. Morphine 3-Glucuronide diffusion extracellular to periplasm
   Morphine 3-Glucuronide [extracellular space] <=> Morphine 3-Glucuronide [periplasm]

779. Glucuronate transport in via proton symport Morphine 3-Glucuronide, periplasmatic
   H+ [periplasm] + Morphine 3-Glucuronide [periplasm] => H+ [cytosol] + Morphine 3-Glucuronide [cytosol]

780. Morphine 6-Glucuronide diffusion extracellular to periplasm
   Morphine 6-Glucuronide [extracellular space] <=> Morphine 6-Glucuronide [periplasm]

781. Glucuronate transport in via proton symport Morphine 6-Glucuronide, periplasmatic
   H+ [periplasm] + Morphine 6-Glucuronide [periplasm] => H+ [cytosol] + Morphine 6-Glucuronide [cytosol]

782. beta-glucuronidase reaction product export Morphine, periplasmatic
   Morphine [cytosol] => Morphine [periplasm]

783. Morphine diffusion extracellular to periplasm
   Morphine [extracellular space] <=> Morphine [periplasm]

784. methanesulfonate diffusion extracellular to periplasm
   methanesulfonate [extracellular space] <=> methanesulfonate [periplasm]

785. methanesulfonate transport via ABC system (periplasm), periplasmatic
   ATP [cytosol] + H2O [cytosol] + methanesulfonate [periplasm] => ADP [cytosol] + H+ [cytosol] + methanesulfonate [cytosol] + phosphate [cytosol]

786. Transport of Thf, Extracellular , periplasmatic
   5-Methyltetrahydrofolate [cytosol] => 5-Methyltetrahydrofolate [periplasm]

787. Metronidazole Beta-D-Glucuronide diffusion extracellular to periplasm
   Metronidazole Beta-D-Glucuronide [extracellular space] <=> Metronidazole Beta-D-Glucuronide [periplasm]

788. Glucuronate transport in via proton symport Metronidazole Beta-D-Glucuronide, periplasmatic
   H+ [periplasm] + Metronidazole Beta-D-Glucuronide [periplasm] => H+ [cytosol] + Metronidazole Beta-D-Glucuronide [cytosol]

789. beta-glucuronidase reaction product export Metronidazole, periplasmatic
   Metronidazole [cytosol] => Metronidazole [periplasm]

790. Metronidazole diffusion extracellular to periplasm
   Metronidazole [extracellular space] <=> Metronidazole [periplasm]

791. Sodium diffusion extracellular to periplasm
   Sodium [extracellular space] <=> Sodium [periplasm]

792. Nicotinic acid transport by proton symport reversible, periplasmatic
   H+ [cytosol] + Nicotinate [cytosol] <=> H+ [periplasm] + Nicotinate [periplasm]

793. Nicotinate diffusion extracellular to periplasm
   Nicotinate [extracellular space] <=> Nicotinate [periplasm]

794. Sodium Proton Antiporter (H:Na Is 1:1), periplasmatic
   H+ [periplasm] + Sodium [cytosol] <=> H+ [cytosol] + Sodium [periplasm]

795. Nicotinamide transport by proton symport reversible, periplasmatic
   H+ [cytosol] + Nicotinamide [cytosol] <=> H+ [periplasm] + Nicotinamide [periplasm]

796. Nicotinamide diffusion extracellular to periplasm
   Nicotinamide [extracellular space] <=> Nicotinamide [periplasm]

797. Nitrosochloramphenicol diffusion extracellular to periplasm
   Nitrosochloramphenicol [extracellular space] <=> Nitrosochloramphenicol [periplasm]

798. Transport of Ammonium ion, periplasmatic
   Ammonium [periplasm] <=> Ammonium [cytosol]

799. Ammonium diffusion extracellular to periplasm
   Ammonium [extracellular space] <=> Ammonium [periplasm]

800. NMN diffusion extracellular to periplasm
   NMN [extracellular space] <=> NMN [periplasm]

801. NMN permease, periplasmatic
   NMN [periplasm] => NMN [cytosol]

802. Nitrite diffusion extracellular to periplasm
   Nitrite [extracellular space] <=> Nitrite [periplasm]

803. nitrite transport in via proton symport, irreversible, periplasmatic
   H+ [periplasm] + Nitrite [periplasm] => H+ [cytosol] + Nitrite [cytosol]

804. nitrate transport in via nitrite antiport, periplasmatic
   Nitrite [cytosol] + Nitrate [periplasm] => Nitrite [periplasm] + Nitrate [cytosol]

805. Nitrate diffusion extracellular to periplasm
   Nitrate [extracellular space] <=> Nitrate [periplasm]

806. nitrate transport via ABC system, periplasmatic, EC 3.6.3.26
   ATP [cytosol] + H2O [cytosol] + Nitrate [periplasm] => ADP [cytosol] + H+ [cytosol] + Nitrate [cytosol] + phosphate [cytosol]

807. nitrate transport in via proton symport, periplasmatic
   H+ [periplasm] + Nitrate [periplasm] => H+ [cytosol] + Nitrate [cytosol]

808. Nisoldipine (M5) Glucuronide diffusion extracellular to periplasm
   Nisoldipine (M5) Glucuronide [extracellular space] <=> Nisoldipine (M5) Glucuronide [periplasm]

809. Glucuronate transport in via proton symport Nisoldipine (M5) Glucuronide, periplasmatic
   H+ [periplasm] + Nisoldipine (M5) Glucuronide [periplasm] => H+ [cytosol] + Nisoldipine (M5) Glucuronide [cytosol]

810. beta-glucuronidase reaction product export Nisoldipine (M5), periplasmatic
   Nisoldipine (M5) [cytosol] => Nisoldipine (M5) [periplasm]

811. Nisoldipine (M5) diffusion extracellular to periplasm
   Nisoldipine (M5) [extracellular space] <=> Nisoldipine (M5) [periplasm]

812. Norverapamil Glucuronide diffusion extracellular to periplasm
   Norverapamil Glucuronide [extracellular space] <=> Norverapamil Glucuronide [periplasm]

813. Glucuronate transport in via proton symport Norverapamil Glucuronide, periplasmatic
   H+ [periplasm] + Norverapamil Glucuronide [periplasm] => H+ [cytosol] + Norverapamil Glucuronide [cytosol]

814. Norverapamil diffusion extracellular to periplasm
   Norverapamil [extracellular space] <=> Norverapamil [periplasm]

815. Nitrazepam, Benzalin, Neozepam diffusion extracellular to periplasm
   Nitrazepam, Benzalin, Neozepam [extracellular space] <=> Nitrazepam, Benzalin, Neozepam [periplasm]

816. N-Hydroxylated Phenacetin Glucuronide diffusion extracellular to periplasm
   N-Hydroxylated Phenacetin Glucuronide [extracellular space] <=> N-Hydroxylated Phenacetin Glucuronide [periplasm]

817. Glucuronate transport in via proton symport N-Hydroxylated Phenacetin Glucuronide, periplasmatic
   N-Hydroxylated Phenacetin Glucuronide [periplasm] + H+ [periplasm] => N-Hydroxylated Phenacetin Glucuronide [cytosol] + H+ [cytosol]

818. beta-glucuronidase reaction product export N-Hydroxylated Phenacetin, periplasmatic
   N-Hydroxylated Phenacetin [cytosol] => N-Hydroxylated Phenacetin [periplasm]

819. N-Hydroxylated Phenacetin diffusion extracellular to periplasm
   N-Hydroxylated Phenacetin [extracellular space] <=> N-Hydroxylated Phenacetin [periplasm]

820. O2 transport in via diffusion, periplasmatic
   O2 [periplasm] => O2 [cytosol]

821. O2 diffusion extracellular to periplasm
   O2 [extracellular space] <=> O2 [periplasm]

822. octadecanoate (n-C18:0) diffusion extracellular to periplasm
   octadecanoate (n-C18:0) [extracellular space] <=> octadecanoate (n-C18:0) [periplasm]

823. Octadecanoate transport via proton symport, periplasmatic
   H+ [periplasm] + octadecanoate (n-C18:0) [periplasm] => H+ [cytosol] + octadecanoate (n-C18:0) [cytosol]

824. O-Desmethylepigalantamine Glucuronide diffusion extracellular to periplasm
   O-Desmethylepigalantamine Glucuronide [extracellular space] <=> O-Desmethylepigalantamine Glucuronide [periplasm]

825. Glucuronate transport in via proton symport O-Desmethylepigalantamine Glucuronide, periplasmatic
   H+ [periplasm] + O-Desmethylepigalantamine Glucuronide [periplasm] => H+ [cytosol] + O-Desmethylepigalantamine Glucuronide [cytosol]

826. beta-glucuronidase reaction product export O-Desmethylepigalantamine, periplasmatic
   O-Desmethylepigalantamine [cytosol] => O-Desmethylepigalantamine [periplasm]

827. O-Desmethylepigalantamine diffusion extracellular to periplasm
   O-Desmethylepigalantamine [extracellular space] <=> O-Desmethylepigalantamine [periplasm]

828. O-Desmethylgalantamine Glucuronide diffusion extracellular to periplasm
   O-Desmethylgalantamine Glucuronide [extracellular space] <=> O-Desmethylgalantamine Glucuronide [periplasm]

829. Glucuronate transport in via proton symport O-Desmethylgalantamine Glucuronide, periplasmatic
   H+ [periplasm] + O-Desmethylgalantamine Glucuronide [periplasm] => H+ [cytosol] + O-Desmethylgalantamine Glucuronide [cytosol]

830. beta-glucuronidase reaction product export O-Desmethylgalantamine, periplasmatic
   O-Desmethylgalantamine [cytosol] => O-Desmethylgalantamine [periplasm]

831. O-Desmethylgalantamine diffusion extracellular to periplasm
   O-Desmethylgalantamine [extracellular space] <=> O-Desmethylgalantamine [periplasm]

832. Etravarine Monohydroxylated Glucuronide (M7) diffusion extracellular to periplasm
   Etravarine Monohydroxylated Glucuronide (M7) [extracellular space] <=> Etravarine Monohydroxylated Glucuronide (M7) [periplasm]

833. Glucuronate transport in via proton symport Etravarine Monohydroxylated Glucuronide (M7), periplasmatic
   H+ [periplasm] + Etravarine Monohydroxylated Glucuronide (M7) [periplasm] => H+ [cytosol] + Etravarine Monohydroxylated Glucuronide (M7) [cytosol]

834. beta-glucuronidase reaction product export Etravarine Monohydroxylated (M1  M2  M3), periplasmatic
   Etravarine Monohydroxylated (M1, M2, M3) [cytosol] => Etravarine Monohydroxylated (M1, M2, M3) [periplasm]

835. Etravarine Monohydroxylated (M1, M2, M3) diffusion extracellular to periplasm
   Etravarine Monohydroxylated (M1, M2, M3) [extracellular space] <=> Etravarine Monohydroxylated (M1, M2, M3) [periplasm]

836. Phenobarbital O-Glucuronide diffusion extracellular to periplasm
   Phenobarbital O-Glucuronide [extracellular space] <=> Phenobarbital O-Glucuronide [periplasm]

837. Glucuronate transport in via proton symport Phenobarbital O-Glucuronide, periplasmatic
   H+ [periplasm] + Phenobarbital O-Glucuronide [periplasm] => H+ [cytosol] + Phenobarbital O-Glucuronide [cytosol]

838. beta-glucuronidase reaction product export P-Hydroxyphenobarbital, periplasmatic
   P-Hydroxyphenobarbital [cytosol] => P-Hydroxyphenobarbital [periplasm]

839. P-Hydroxyphenobarbital diffusion extracellular to periplasm
   P-Hydroxyphenobarbital [extracellular space] <=> P-Hydroxyphenobarbital [periplasm]

840. Oxalate secretion by diffusion, periplasmatic
   oxalate(2-) [cytosol] => oxalate(2-) [periplasm]

841. oxalate(2-) diffusion extracellular to periplasm
   oxalate(2-) [extracellular space] <=> oxalate(2-) [periplasm]

842. phenylacetate diffusion extracellular to periplasm
   phenylacetate [extracellular space] <=> phenylacetate [periplasm]

843. phenylacetate transport in via proton symporter, periplasmatic
   H+ [periplasm] + phenylacetate [periplasm] <=> H+ [cytosol] + phenylacetate [cytosol]

844. Lead diffusion extracellular to periplasm
   Lead [extracellular space] <=> Lead [periplasm]

845. Lead (Pb+2) ABC transporter, periplasmatic
   ATP [cytosol] + H2O [cytosol] + Lead [cytosol] => ADP [cytosol] + H+ [cytosol] + Lead [periplasm] + phosphate [cytosol]

846. p-Cresol diffusion extracellular to periplasm
   p-Cresol [extracellular space] <=> p-Cresol [periplasm]

847. p-cresol transport via proton symport, periplasmatic
   H+ [periplasm] + p-Cresol [periplasm] <=> H+ [cytosol] + p-Cresol [cytosol]

848. Protoheme diffusion extracellular to periplasm
   Protoheme [extracellular space] <=> Protoheme [periplasm]

849. Heme transport via ABC system, periplasmatic
   ATP [cytosol] + H2O [cytosol] + Protoheme [periplasm] => ADP [cytosol] + H+ [cytosol] + Protoheme [cytosol] + phosphate [cytosol]

850. L-phenylalanine diffusion extracellular to periplasm
   L-phenylalanine [extracellular space] <=> L-phenylalanine [periplasm]

851. L-phenylalanine transport via proton symport, periplasmatic
   H+ [periplasm] + L-phenylalanine [periplasm] => H+ [cytosol] + L-phenylalanine [cytosol]

852. Transport of L-Phenylalanine  via Diffusion, periplasmatic
   L-phenylalanine [periplasm] <=> L-phenylalanine [cytosol]

853. 3-(3-Hydroxyphenyl)Propionate Glucuronide diffusion extracellular to periplasm
   3-(3-Hydroxyphenyl)Propionate Glucuronide [extracellular space] <=> 3-(3-Hydroxyphenyl)Propionate Glucuronide [periplasm]

854. Glucuronate transport in via proton symport 3-(3-Hydroxyphenyl)Propionate Glucuronide, periplasmatic
   H+ [periplasm] + 3-(3-Hydroxyphenyl)Propionate Glucuronide [periplasm] => H+ [cytosol] + 3-(3-Hydroxyphenyl)Propionate Glucuronide [cytosol]

855. beta-glucuronidase reaction product export 3-(3-hydroxyphenyl)propionate, periplasmatic
   p-hydroxyphenylpropionic acid [cytosol] => p-hydroxyphenylpropionic acid [periplasm]

856. p-hydroxyphenylpropionic acid diffusion extracellular to periplasm
   p-hydroxyphenylpropionic acid [extracellular space] <=> p-hydroxyphenylpropionic acid [periplasm]

857. Phenacetin Glucuronide diffusion extracellular to periplasm
   Phenacetin Glucuronide [extracellular space] <=> Phenacetin Glucuronide [periplasm]

858. Glucuronate transport in via proton symport Phenacetin Glucuronide, periplasmatic
   H+ [periplasm] + Phenacetin Glucuronide [periplasm] => H+ [cytosol] + Phenacetin Glucuronide [cytosol]

859. Pimelate diffusion extracellular to periplasm
   Pimelate [extracellular space] <=> Pimelate [periplasm]

860. pimelate transport via diffusion, reversible, periplasmatic
   Pimelate [periplasm] <=> Pimelate [cytosol]

861. phosphate transport via ABC system, periplasmatic
   ATP [cytosol] + H2O [cytosol] + phosphate [periplasm] => ADP [cytosol] + H+ [cytosol] + 2 phosphate [cytosol]

862. PIt6b irreversible, periplasmatic
   H+ [periplasm] + phosphate [periplasm] => H+ [cytosol] + phosphate [cytosol]

863. PIt7ir, periplasmatic
   3 Sodium [periplasm] + phosphate [periplasm] => 3 Sodium [cytosol] + phosphate [cytosol]

864. hydrogenphosphate diffusion extracellular to periplasm
   phosphate [extracellular space] <=> phosphate [periplasm]

865. (R)-Pantothenate diffusion extracellular to periplasm
   (R)-Pantothenate [extracellular space] <=> (R)-Pantothenate [periplasm]

866. Pantothenate sodium symporter, periplasmatic
   Sodium [periplasm] + (R)-Pantothenate [periplasm] => Sodium [cytosol] + (R)-Pantothenate [cytosol]

867. Propionate transport via proton symport reversible, periplasmatic
   H+ [cytosol] + Propionate [cytosol] <=> H+ [periplasm] + Propionate [periplasm]

868. propionate diffusion extracellular to periplasm
   Propionate [extracellular space] <=> Propionate [periplasm]

869. Diphosphate exporter, periplasmatic
   Diphosphate [cytosol] => Diphosphate [periplasm]

870. Diphosphate diffusion extracellular to periplasm
   Diphosphate [extracellular space] <=> Diphosphate [periplasm]

871. Phenylpropanoate diffusion extracellular to periplasm
   Phenylpropanoate [extracellular space] <=> Phenylpropanoate [periplasm]

872. 3-phenylpropionate transport via proton symport, reversible, periplasmatic
   H+ [periplasm] + Phenylpropanoate [periplasm] <=> H+ [cytosol] + Phenylpropanoate [cytosol]

873. Probenecid Acyl Beta-D-Glucuronide diffusion extracellular to periplasm
   Probenecid Acyl Beta-D-Glucuronide [extracellular space] <=> Probenecid Acyl Beta-D-Glucuronide [periplasm]

874. Glucuronate transport in via proton symport Probenecid Acyl Beta-D-Glucuronide, periplasmatic
   H+ [periplasm] + Probenecid Acyl Beta-D-Glucuronide [periplasm] => H+ [cytosol] + Probenecid Acyl Beta-D-Glucuronide [cytosol]

875. beta-glucuronidase reaction product export Probenecid, periplasmatic
   Probenecid [cytosol] => Probenecid [periplasm]

876. Probenecid diffusion extracellular to periplasm
   Probenecid [extracellular space] <=> Probenecid [periplasm]

877. Prontosil Glucuronide diffusion extracellular to periplasm
   Prontosil Glucuronide [extracellular space] <=> Prontosil Glucuronide [periplasm]

878. Glucuronate transport in via proton symport Prontosil Glucuronide, periplasmatic
   H+ [periplasm] + Prontosil Glucuronide [periplasm] => H+ [cytosol] + Prontosil Glucuronide [cytosol]

879. beta-glucuronidase reaction product export Prontosil, periplasmatic
   Prontosil [cytosol] => Prontosil [periplasm]

880. Prontosil diffusion extracellular to periplasm
   Prontosil [extracellular space] <=> Prontosil [periplasm]

881. Propranolol Glucuronide diffusion extracellular to periplasm
   Propranolol Glucuronide [extracellular space] <=> Propranolol Glucuronide [periplasm]

882. Glucuronate transport in via proton symport Propranolol Glucuronide, periplasmatic
   H+ [periplasm] + Propranolol Glucuronide [periplasm] => H+ [cytosol] + Propranolol Glucuronide [cytosol]

883. beta-glucuronidase reaction product export Propranolol, periplasmatic
   Propranolol [cytosol] => Propranolol [periplasm]

884. Propranolol diffusion extracellular to periplasm
   Propranolol [extracellular space] <=> Propranolol [periplasm]

885. L-proline diffusion extracellular to periplasm
   L-proline [extracellular space] <=> L-proline [periplasm]

886. Transport of Proline via Pat4, periplasmatic
   L-proline [periplasm] <=> L-proline [cytosol]

887. L-proline transport via ABC system, periplasmatic
   ATP [cytosol] + H2O [cytosol] + L-proline [periplasm] => ADP [cytosol] + H+ [cytosol] + phosphate [cytosol] + L-proline [cytosol]

888. L proline transport in via proton symport, periplasmatic
   H+ [periplasm] + L-proline [periplasm] => H+ [cytosol] + L-proline [cytosol]

889. Na+/Proline-L Symporter, periplasmatic
   Sodium [periplasm] + L-proline [periplasm] => Sodium [cytosol] + L-proline [cytosol]

890. Paroxetine Mii Glucuronide diffusion extracellular to periplasm
   Paroxetine Mii Glucuronide [extracellular space] <=> Paroxetine Mii Glucuronide [periplasm]

891. Glucuronate transport in via proton symport Paroxetine Mii Glucuronide, periplasmatic
   H+ [periplasm] + Paroxetine Mii Glucuronide [periplasm] => H+ [cytosol] + Paroxetine Mii Glucuronide [cytosol]

892. beta-glucuronidase reaction product export Paroxetine Mii, periplasmatic
   Paroxetine Mii [cytosol] => Paroxetine Mii [periplasm]

893. Paroxetine Mii diffusion extracellular to periplasm
   Paroxetine Mii [extracellular space] <=> Paroxetine Mii [periplasm]

894. Paroxetine Mi Glucuronide diffusion extracellular to periplasm
   Paroxetine Mi Glucuronide [extracellular space] <=> Paroxetine Mi Glucuronide [periplasm]

895. Glucuronate transport in via proton symport Paroxetine Mi Glucuronide, periplasmatic
   H+ [periplasm] + Paroxetine Mi Glucuronide [periplasm] => H+ [cytosol] + Paroxetine Mi Glucuronide [cytosol]

896. beta-glucuronidase reaction product export Paroxetine Mi, periplasmatic
   Paroxetine Mi [cytosol] => Paroxetine Mi [periplasm]

897. Paroxetine Mi diffusion extracellular to periplasm
   Paroxetine Mi [extracellular space] <=> Paroxetine Mi [periplasm]

898. pitavastatin-glucuronide diffusion extracellular to periplasm
   pitavastatin-glucuronide [extracellular space] <=> pitavastatin-glucuronide [periplasm]

899. Glucuronate transport in via proton symport pitavastatin-glucuronide, periplasmatic
   H+ [periplasm] + pitavastatin-glucuronide [periplasm] => H+ [cytosol] + pitavastatin-glucuronide [cytosol]

900. beta-glucuronidase reaction product export pitavastatin, periplasmatic
   pitavastatin [cytosol] => pitavastatin [periplasm]

901. pitavastatin diffusion extracellular to periplasm
   pitavastatin [extracellular space] <=> pitavastatin [periplasm]

902. pravastatin glucuronide diffusion extracellular to periplasm
   pravastatin glucuronide [extracellular space] <=> pravastatin glucuronide [periplasm]

903. Glucuronate transport in via proton symport pravastatin glucuronide, periplasmatic
   H+ [periplasm] + pravastatin glucuronide [periplasm] => H+ [cytosol] + pravastatin glucuronide [cytosol]

904. beta-glucuronidase reaction product export pravastatin, periplasmatic
   pravastatin [cytosol] => pravastatin [periplasm]

905. pravastatin diffusion extracellular to periplasm
   pravastatin [extracellular space] <=> pravastatin [periplasm]

906. Pyridoxamine diffusion extracellular to periplasm
   Pyridoxamine [extracellular space] <=> Pyridoxamine [periplasm]

907. Pyridoxamine transport via ECF transporter, periplasmatic
   ATP [cytosol] + H2O [cytosol] + Pyridoxamine [periplasm] => ADP [cytosol] + H+ [cytosol] + phosphate [cytosol] + Pyridoxamine [cytosol]

908. Pyridoxine diffusion extracellular to periplasm
   Pyridoxine [extracellular space] <=> Pyridoxine [periplasm]

909. Pyridoxine transport via ECF transporter, periplasmatic
   ATP [cytosol] + H2O [cytosol] + Pyridoxine [periplasm] => ADP [cytosol] + H+ [cytosol] + phosphate [cytosol] + Pyridoxine [cytosol]

910. Pyridoxal diffusion extracellular to periplasm
   Pyridoxal [extracellular space] <=> Pyridoxal [periplasm]

911. Pyridoxal transport via ECF transporter, periplasmatic
   ATP [cytosol] + H2O [cytosol] + Pyridoxal [periplasm] => ADP [cytosol] + H+ [cytosol] + phosphate [cytosol] + Pyridoxal [cytosol]

912. Lactam N-Glucuronide Of R406 diffusion extracellular to periplasm
   Lactam N-Glucuronide Of R406 [extracellular space] <=> Lactam N-Glucuronide Of R406 [periplasm]

913. Glucuronate transport in via proton symport Lactam N-Glucuronide Of R406, periplasmatic
   H+ [periplasm] + Lactam N-Glucuronide Of R406 [periplasm] => H+ [cytosol] + Lactam N-Glucuronide Of R406 [cytosol]

914. beta-glucuronidase reaction product export R406, periplasmatic
   R406 [cytosol] => R406 [periplasm]

915. R406 diffusion extracellular to periplasm
   R406 [extracellular space] <=> R406 [periplasm]

916. Glucuronide R529 diffusion extracellular to periplasm
   Glucuronide R529 [extracellular space] <=> Glucuronide R529 [periplasm]

917. Glucuronate transport in via proton symport Glucuronide R529, periplasmatic
   H+ [periplasm] + Glucuronide R529 [periplasm] => H+ [cytosol] + Glucuronide R529 [cytosol]

918. beta-glucuronidase reaction product export R529, periplasmatic
   R529 [cytosol] => R529 [periplasm]

919. R529 diffusion extracellular to periplasm
   R529 [extracellular space] <=> R529 [periplasm]

920. R788 (Fostamatinib) diffusion extracellular to periplasm
   R788 (Fostamatinib) [extracellular space] <=> R788 (Fostamatinib) [periplasm]

921. regorafenib-N-?î?Ö-glucuronide diffusion extracellular to periplasm
   regorafenib-N-ß-glucuronide [extracellular space] <=> regorafenib-N-ß-glucuronide [periplasm]

922. Glucuronate transport in via proton symport regorafenib-glucuronide, periplasmatic
   H+ [periplasm] + regorafenib-N-ß-glucuronide [periplasm] => H+ [cytosol] + regorafenib-N-ß-glucuronide [cytosol]

923. beta-glucuronidase reaction product export regorafenib, periplasmatic
   Regorafenib [cytosol] => Regorafenib [periplasm]

924. Regorafenib diffusion extracellular to periplasm
   Regorafenib [extracellular space] <=> Regorafenib [periplasm]

925. Repaglinide Acyl-Beta-D-Glucuronide diffusion extracellular to periplasm
   Repaglinide Acyl-Beta-D-Glucuronide [extracellular space] <=> Repaglinide Acyl-Beta-D-Glucuronide [periplasm]

926. Glucuronate transport in via proton symport Repaglinide Acyl-Beta-D-Glucuronide, periplasmatic
   H+ [periplasm] + Repaglinide Acyl-Beta-D-Glucuronide [periplasm] => H+ [cytosol] + Repaglinide Acyl-Beta-D-Glucuronide [cytosol]

927. beta-glucuronidase reaction product export Repaglinide, periplasmatic
   Repaglinide [cytosol] => Repaglinide [periplasm]

928. Repaglinide diffusion extracellular to periplasm
   Repaglinide [extracellular space] <=> Repaglinide [periplasm]

929. Riboflavin diffusion extracellular to periplasm
   Riboflavin [extracellular space] <=> Riboflavin [periplasm]

930. riboflavin transport in via proton symport reversible, periplasmatic
   H+ [periplasm] + Riboflavin [periplasm] <=> H+ [cytosol] + Riboflavin [cytosol]

931. D-ribose diffusion extracellular to periplasm
   D-ribose [extracellular space] <=> D-ribose [periplasm]

932. D-ribose transport via ABC system, periplasmatic, EC 3.6.3.17
   ATP [cytosol] + H2O [cytosol] + D-ribose [periplasm] => ADP [cytosol] + H+ [cytosol] + phosphate [cytosol] + D-ribose [cytosol]

933. D-ribose transport out via ABC system, periplasmatic
   ATP [cytosol] + H2O [cytosol] + D-ribose [cytosol] => ADP [cytosol] + H+ [cytosol] + phosphate [cytosol] + D-ribose [periplasm]

934. L-Rhamnose diffusion extracellular to periplasm
   L-Rhamnose [extracellular space] <=> L-Rhamnose [periplasm]

935. L-rhamnose transport via proton symport, periplasmatic
   H+ [periplasm] + L-Rhamnose [periplasm] <=> H+ [cytosol] + L-Rhamnose [cytosol]

936. SKF 104557 Carbamyl Glucuronide diffusion extracellular to periplasm
   SKF 104557 Carbamyl Glucuronide [extracellular space] <=> SKF 104557 Carbamyl Glucuronide [periplasm]

937. Glucuronate transport in via proton symport SKF 104557 Carbamyl Glucuronide, periplasmatic
   H+ [periplasm] + SKF 104557 Carbamyl Glucuronide [periplasm] => H+ [cytosol] + SKF 104557 Carbamyl Glucuronide [cytosol]

938. beta-glucuronidase reaction product export SKF 104557  (N-Despropyl Ropinirole), periplasmatic
   SKF 104557 (N-Despropyl Ropinirole) [cytosol] => SKF 104557 (N-Despropyl Ropinirole) [periplasm]

Subsystem: Transport, periplasmatic